Lactobacillus_reuteri_CF48_3A_ (opencobra/cobratoolbox): Glutamate metabolism
Organism: Limosilactobacillus reuteri CF48-3A
4 reactions and 3 genes.

reaction | equation | compartment | EC | gene rule | PMID
GLUR: glutamate racemase | D-Glutamate <-> L-glutamate(1-) | cytosol | 5.1.1.3 | 525341.3.peg.1492 | -
GLNS: glutamine synthetase | ATP + L-glutamate(1-) + Ammonium -> H+ + phosphate + ADP + L-glutamine | cytosol | 6.3.1.2 | 525341.3.peg.1836 | -
GLUN: glutaminase | H2O + L-glutamine -> L-glutamate(1-) + Ammonium | cytosol | 1.4.1.13, 1.4.7.1, 3.5.1.2 | 525341.3.peg.1051 | -
GLUDy: glutamate dehydrogenase (NADP) | H2O + NADP+ + L-glutamate(1-) <-> H+ + NADPH + 2-Oxoglutarate + Ammonium | cytosol | 1.4.1.13, 1.4.1.3, 1.4.1.4 | - | -

Genes: 525341.3.peg.1836, 525341.3.peg.1051, 525341.3.peg.1492